lane121s003963_shovill (franciscozorrilla/soil_auxo): Glutamate metabolism
Organism: an organism or community that the file does not name
5 reactions and 8 genes.
The model file names no subsystems; reactions are grouped by the subsystem or pathway that their identifiers have in BiGG, VMH, KEGG or MetaCyc, so a group may be only a fragment of its pathway.

1. Glutaminase, EC 1.4.1.13, 1.4.7.1, 3.5.1.2, 3.5.1.38, 4.3.3.6, 6.3.4.2, 6.3.5.2, 6.3.5.4, 6.3.5.5
   L-Glutamine + H2O -> L-Glutamate + Ammonium  (periplasm)
   Genes: contig00001_1112
   Rhea 15889, 15890; KEGG R00256; MetaNetX MNXR100030

2. Glutamine synthetase, EC 6.3.1.2
   ATP + L-Glutamate + Ammonium -> ADP + L-Glutamine + H+ + Phosphate  (cytosol)
   Genes: contig00001_937 or contig00002_866
   Rhea 16169, 16170; KEGG R00253; MetaNetX MNXR100024

3. Glutaminase, EC 1.4.1.13, 1.4.7.1, 3.5.1.2, 3.5.1.38, 4.3.3.6, 6.3.4.2, 6.3.5.2, 6.3.5.4, 6.3.5.5
   L-Glutamine + H2O -> L-Glutamate + Ammonium  (cytosol)
   Genes: contig00004_242
   Rhea 15889, 15890; KEGG R00256; MetaNetX MNXR100030

4. Glutamate dehydrogenase (NADP), EC 1.4.1.13, 1.4.1.3, 1.4.1.4
   L-Glutamate + H2O + NADP+ <-> 2-Oxoglutarate + H+ + NADPH + Ammonium  (cytosol)
   Genes: contig00005_155
   Rhea 11612, 11613; KEGG R00248; MetaNetX MNXR100086

5. Glutamate synthase (NADPH), EC 1.4.1.13
   2-Oxoglutarate + L-Glutamine + H+ + NADPH -> 2 L-Glutamate + NADP+  (cytosol)
   Genes: contig00010_77 or (contig00001_379 and contig00002_817)
   Rhea 15501, 15502; KEGG R00114; MetaNetX MNXR100291

Genes: contig00001_937, contig00002_866, contig00005_155, contig00004_242, contig00001_1112, contig00010_77, contig00001_379, contig00002_817